Fatty acid biosynthesis in Mycobacterium gordonae
Subsystem of 1778.15 (emmamglass/ProbioticsAndWomensHealth), a genome-scale metabolic model of Mycobacterium gordonae. It holds 44 reactions and 108 genes.
The model file names no subsystems; reactions are grouped by the subsystem or pathway that their identifiers have in BiGG, VMH, KEGG or MetaCyc, so a group may be only a fragment of its pathway.
The model names genes by KEGG entries, such as caba:SBC2_30110. These are probably homologs, not this organism's own genes.

1. C-acyltransferase(decarboxylating, oxoacyl- and enoyl-reducing), EC 1.3.1.9, 2.3.1.86
   Myristoyl-ACP + NAD <=> (2E)-Tetradecenoyl-[acp] + NADH + 2 H+  (cytosol)
   Genes: caba:SBC2_30110 or mit:OCO_25990 or mshg:MSG_03547 or asd:AS9A_3620

2. C-acyltransferase(decarboxylating, oxoacyl- and enoyl-reducing and, EC 1.3.1.10, 2.3.1.85
   NADP + Myristoyl-ACP <=> NADPH + 2 H+ + (2E)-Tetradecenoyl-[acp]  (cytosol)
   Genes: caba:SBC2_30110 or lkm:EFP84_19320

3. Fatty-Acid Synthase, EC 2.3.1.85, 2.3.1.86, 4.2.1.59
   HMA <=> H2O + (2E)-Tetradecenoyl-[acp]  (cytosol)
   Genes: mshg:MSG_03547 or asd:AS9A_3620 or lkm:EFP84_19320

4. (3R)-3-Hydroxypalmitoyl-[acyl-carrier-protein]:NADP+ oxidoreductase, EC 1.1.1.100, 2.3.1.85, 2.3.1.86
   R-3-hydroxypalmitoyl-acyl-carrierprotein- + NADP + 2 H+ <=> 3-oxohexadecanoyl-acp + NADPH  (cytosol)
   Genes: dml:Dmul_21510 or rha:RHA1_ro05791 or bgm:CAL15_09050 or ddr:Deide_05550 or mmar:MODMU_1763 or mcz:BN45_100058 or mkn:MKAN_15770 or bja:bll1230 or dwd:DSCW_59070 or aba:Acid345_0265 or tbh:Tbon_01795 or stax:MC45_04355 or mfj:MFLOJ_33560 or pms:KNP414_05301 or fse:DI487_14915 or rsp:RSP_0610 or abg:Asbog_02045 or mfj:MFLOJ_07270 or barc:AOA65_2227 or pko:PKOR_18575 or mll:B1R94_23285 or mkn:MKAN_16780 or mav:MAV_1572 or hqi:H9L05_06265 or mshg:MSG_03547 or mmm:W7S_13880 or mmal:CKJ54_03775 or mva:Mvan_5843 or mpa:MAP_0603 or mkn:MKAN_12030 or mno:Mnod_3437 or ppy:PPE_04580 or mchi:AN480_12255 or sma:SAVERM_7259 or amn:RAM_07280 or src:M271_36090 or amd:AMED_4941 or hym:N008_14045 or sclf:BB341_01470 or mmi:MMAR_5288 or asd:AS9A_3620 or rer:RER_51740 or pmad:BAY61_15975 or mthn:4412656_03749 or mmar:MODMU_3424 or pacr:FXN63_23980 or rhj:HZY79_13340 or mthn:4412656_03754

5. 3-oxoacyl-[acyl-carrier-protein] synthase, EC 2.3.1.179, 2.3.1.180, 2.3.1.41
   Myristoyl-ACP + Malonyl-acyl-carrierprotein- <=> CO2 + 3-oxohexadecanoyl-acp + ACP  (cytosol)
   Genes: src:M271_39565 or msm:MSMEG_1204 or mtj:J112_20430 or mshg:MSG_03547 or fjo:Fjoh_4313 or salu:DC74_5495 or asd:AS9A_3620

6. Fatty-Acyl-Acp Hydrolase (N-C8:0), EC 3.1.2.-, 3.1.2.14
   H2O + Octanoyl-ACP <=> octanoate + H+ + ACP  (cytosol)
   Genes: ral:Rumal_2801 or cpas:Clopa_4832 or btht:H175_328p229

7. Fatty-Acyl-Acp Hydrolase (N-C10:0), EC 3.1.2.-, 3.1.2.14
   H2O + Decanoyl-ACP <=> Decanoate + H+ + ACP  (cytosol)
   Genes: ral:Rumal_2801 or cpas:Clopa_4832 or btht:H175_328p229

8. 3.1.2.21-RXN, EC 3.1.2.14
   H2O + Dodecanoyl-ACP <=> ddca + H+ + ACP  (cytosol)
   Genes: ral:Rumal_2801 or cpas:Clopa_4832 or btht:H175_328p229

9. 3-oxo-hexanoyl-[acyl-carrier protein] synthase, EC 2.3.1.179, 2.3.1.180, 2.3.1.41
   Malonyl-acyl-carrierprotein- + Butyryl-ACP <=> CO2 + 3-Oxohexanoyl-[acp] + ACP  (cytosol)
   Genes: src:M271_39565 or msm:MSMEG_1204 or mtj:J112_20430 or mshg:MSG_03547 or fjo:Fjoh_4313 or salu:DC74_5495 or asd:AS9A_3620

10. 3-Hydroxyhexanoyl-[Acyl-Carrier Protein] Reductase, EC 1.1.1.100, 2.3.1.85, 2.3.1.86
   D-3-Hydroxyhexanoyl-[acp] + NADP <=> 3-Oxohexanoyl-[acp] + NADPH  (cytosol)
   Genes: dml:Dmul_21510 or rha:RHA1_ro05791 or bgm:CAL15_09050 or ddr:Deide_05550 or mmar:MODMU_1763 or mcz:BN45_100058 or mkn:MKAN_15770 or bja:bll1230 or dwd:DSCW_59070 or aba:Acid345_0265 or tbh:Tbon_01795 or stax:MC45_04355 or mfj:MFLOJ_33560 or pms:KNP414_05301 or fse:DI487_14915 or rsp:RSP_0610 or abg:Asbog_02045 or mfj:MFLOJ_07270 or barc:AOA65_2227 or pko:PKOR_18575 or mll:B1R94_23285 or mkn:MKAN_16780 or mav:MAV_1572 or hqi:H9L05_06265 or mshg:MSG_03547 or mmm:W7S_13880 or mmal:CKJ54_03775 or mva:Mvan_5843 or mpa:MAP_0603 or mkn:MKAN_12030 or mno:Mnod_3437 or ppy:PPE_04580 or mchi:AN480_12255 or sma:SAVERM_7259 or amn:RAM_07280 or src:M271_36090 or amd:AMED_4941 or hym:N008_14045 or sclf:BB341_01470 or mmi:MMAR_5288 or asd:AS9A_3620 or rer:RER_51740 or pmad:BAY61_15975 or mthn:4412656_03749 or mmar:MODMU_3424 or pacr:FXN63_23980 or rhj:HZY79_13340 or mthn:4412656_03754

11. 3-oxo-decanoyl-[acyl-carrier protein] synthase, EC 2.3.1.179, 2.3.1.180, 2.3.1.41
   Octanoyl-ACP + Malonyl-acyl-carrierprotein- <=> CO2 + 3-oxodecanoyl-acp + ACP  (cytosol)
   Genes: src:M271_39565 or msm:MSMEG_1204 or mtj:J112_20430 or mshg:MSG_03547 or fjo:Fjoh_4313 or salu:DC74_5495 or asd:AS9A_3620

12. (3R)-3-Hydroxydecanoyl-[acyl-carrier-protein]:NADP+ oxidoreductase, EC 1.1.1.100, 2.3.1.85, 2.3.1.86
   (R)-3-Hydroxydecanoyl-[acyl-carrier protein] + NADP <=> 3-oxodecanoyl-acp + NADPH + H+  (cytosol)
   Genes: dml:Dmul_21510 or rha:RHA1_ro05791 or bgm:CAL15_09050 or ddr:Deide_05550 or mmar:MODMU_1763 or mcz:BN45_100058 or mkn:MKAN_15770 or bja:bll1230 or dwd:DSCW_59070 or aba:Acid345_0265 or tbh:Tbon_01795 or stax:MC45_04355 or mfj:MFLOJ_33560 or pms:KNP414_05301 or fse:DI487_14915 or rsp:RSP_0610 or abg:Asbog_02045 or mfj:MFLOJ_07270 or barc:AOA65_2227 or pko:PKOR_18575 or mll:B1R94_23285 or mkn:MKAN_16780 or mav:MAV_1572 or hqi:H9L05_06265 or mshg:MSG_03547 or mmm:W7S_13880 or mmal:CKJ54_03775 or mva:Mvan_5843 or mpa:MAP_0603 or mkn:MKAN_12030 or mno:Mnod_3437 or ppy:PPE_04580 or mchi:AN480_12255 or sma:SAVERM_7259 or amn:RAM_07280 or src:M271_36090 or amd:AMED_4941 or hym:N008_14045 or sclf:BB341_01470 or mmi:MMAR_5288 or asd:AS9A_3620 or rer:RER_51740 or pmad:BAY61_15975 or mthn:4412656_03749 or mmar:MODMU_3424 or pacr:FXN63_23980 or rhj:HZY79_13340 or mthn:4412656_03754

13. Beta-Ketoacyl-Acp Synthetase, EC 2.3.1.179, 2.3.1.180, 2.3.1.41
   Dodecanoyl-ACP + Malonyl-acyl-carrierprotein- <=> CO2 + 3-oxotetradecanoyl-acp + ACP  (cytosol)
   Genes: src:M271_39565 or msm:MSMEG_1204 or mtj:J112_20430 or mshg:MSG_03547 or fjo:Fjoh_4313 or salu:DC74_5495 or asd:AS9A_3620

14. 3-Oxo-Meristoyl-[Acyl-Carrier Protein] Reductase, EC 1.1.1.100, 2.3.1.85, 2.3.1.86
   HMA + NADP <=> 3-oxotetradecanoyl-acp + NADPH  (cytosol)
   Genes: dml:Dmul_21510 or rha:RHA1_ro05791 or bgm:CAL15_09050 or ddr:Deide_05550 or mmar:MODMU_1763 or mcz:BN45_100058 or mkn:MKAN_15770 or bja:bll1230 or dwd:DSCW_59070 or aba:Acid345_0265 or tbh:Tbon_01795 or stax:MC45_04355 or mfj:MFLOJ_33560 or pms:KNP414_05301 or fse:DI487_14915 or rsp:RSP_0610 or abg:Asbog_02045 or mfj:MFLOJ_07270 or barc:AOA65_2227 or pko:PKOR_18575 or mll:B1R94_23285 or mkn:MKAN_16780 or mav:MAV_1572 or hqi:H9L05_06265 or mshg:MSG_03547 or mmm:W7S_13880 or mmal:CKJ54_03775 or mva:Mvan_5843 or mpa:MAP_0603 or mkn:MKAN_12030 or mno:Mnod_3437 or ppy:PPE_04580 or mchi:AN480_12255 or sma:SAVERM_7259 or amn:RAM_07280 or src:M271_36090 or amd:AMED_4941 or hym:N008_14045 or sclf:BB341_01470 or mmi:MMAR_5288 or asd:AS9A_3620 or rer:RER_51740 or pmad:BAY61_15975 or mthn:4412656_03749 or mmar:MODMU_3424 or pacr:FXN63_23980 or rhj:HZY79_13340 or mthn:4412656_03754

15. 3-oxo-octanoyl-[acyl-carrier protein] synthase, EC 2.3.1.179, 2.3.1.180, 2.3.1.41
   H+ + Hexanoyl-ACP + Malonyl-acyl-carrierprotein- <=> CO2 + 3-oxooctanoyl-acp + ACP  (cytosol)
   Genes: src:M271_39565 or msm:MSMEG_1204 or mtj:J112_20430 or mshg:MSG_03547 or fjo:Fjoh_4313 or salu:DC74_5495 or asd:AS9A_3620

16. (3R)-3-Hydroxyoctanoyl-[acyl-carrier-protein]:NADP+ oxidoreductase, EC 1.1.1.100, 2.3.1.85, 2.3.1.86
   (R)-3-Hydroxyoctanoyl-[acyl-carrier protein] + NADP <=> 3-oxooctanoyl-acp + NADPH + H+  (cytosol)
   Genes: dml:Dmul_21510 or rha:RHA1_ro05791 or bgm:CAL15_09050 or ddr:Deide_05550 or mmar:MODMU_1763 or mcz:BN45_100058 or mkn:MKAN_15770 or bja:bll1230 or dwd:DSCW_59070 or aba:Acid345_0265 or tbh:Tbon_01795 or stax:MC45_04355 or mfj:MFLOJ_33560 or pms:KNP414_05301 or fse:DI487_14915 or rsp:RSP_0610 or abg:Asbog_02045 or mfj:MFLOJ_07270 or barc:AOA65_2227 or pko:PKOR_18575 or mll:B1R94_23285 or mkn:MKAN_16780 or mav:MAV_1572 or hqi:H9L05_06265 or mshg:MSG_03547 or mmm:W7S_13880 or mmal:CKJ54_03775 or mva:Mvan_5843 or mpa:MAP_0603 or mkn:MKAN_12030 or mno:Mnod_3437 or ppy:PPE_04580 or mchi:AN480_12255 or sma:SAVERM_7259 or amn:RAM_07280 or src:M271_36090 or amd:AMED_4941 or hym:N008_14045 or sclf:BB341_01470 or mmi:MMAR_5288 or asd:AS9A_3620 or rer:RER_51740 or pmad:BAY61_15975 or mthn:4412656_03749 or mmar:MODMU_3424 or pacr:FXN63_23980 or rhj:HZY79_13340 or mthn:4412656_03754

17. Acetoacetyl-[Acyl-Carrier Protein] Synthase, EC 2.3.1.179, 2.3.1.180, 2.3.1.41
   Acetyl-ACP + Malonyl-acyl-carrierprotein- <=> CO2 + Acetoacetyl-ACP + ACP  (cytosol)
   Genes: src:M271_39565 or msm:MSMEG_1204 or mtj:J112_20430 or mshg:MSG_03547 or fjo:Fjoh_4313 or salu:DC74_5495 or asd:AS9A_3620

18. (3R)-3-Hydroxybutanoyl-[acyl-carrier protein]:NADP+ oxidoreductase, EC 1.1.1.100, 2.3.1.85, 2.3.1.86
   (R)-3-Hydroxybutanoyl-[acyl-carrier protein] + NADP <=> Acetoacetyl-ACP + NADPH  (cytosol)
   Genes: dml:Dmul_21510 or rha:RHA1_ro05791 or bgm:CAL15_09050 or ddr:Deide_05550 or mmar:MODMU_1763 or mcz:BN45_100058 or mkn:MKAN_15770 or bja:bll1230 or dwd:DSCW_59070 or aba:Acid345_0265 or tbh:Tbon_01795 or stax:MC45_04355 or mfj:MFLOJ_33560 or pms:KNP414_05301 or fse:DI487_14915 or rsp:RSP_0610 or abg:Asbog_02045 or mfj:MFLOJ_07270 or barc:AOA65_2227 or pko:PKOR_18575 or mll:B1R94_23285 or mkn:MKAN_16780 or mav:MAV_1572 or hqi:H9L05_06265 or mshg:MSG_03547 or mmm:W7S_13880 or mmal:CKJ54_03775 or mva:Mvan_5843 or mpa:MAP_0603 or mkn:MKAN_12030 or mno:Mnod_3437 or ppy:PPE_04580 or mchi:AN480_12255 or sma:SAVERM_7259 or amn:RAM_07280 or src:M271_36090 or amd:AMED_4941 or hym:N008_14045 or sclf:BB341_01470 or mmi:MMAR_5288 or asd:AS9A_3620 or rer:RER_51740 or pmad:BAY61_15975 or mthn:4412656_03749 or mmar:MODMU_3424 or pacr:FXN63_23980 or rhj:HZY79_13340 or mthn:4412656_03754

19. 3-oxo-dodecanoyl-[acyl-carrier protein] synthase, EC 2.3.1.179, 2.3.1.180, 2.3.1.41
   Decanoyl-ACP + Malonyl-acyl-carrierprotein- <=> CO2 + 3-oxododecanoyl-acp + ACP  (cytosol)
   Genes: src:M271_39565 or msm:MSMEG_1204 or mtj:J112_20430 or mshg:MSG_03547 or fjo:Fjoh_4313 or salu:DC74_5495 or asd:AS9A_3620

20. 3-Oxo-Dodecanoyl-[Acyl-Carrier Protein] Reductase, EC 1.1.1.100, 2.3.1.85, 2.3.1.86
   D-3-Hydroxydodecanoyl-[acp] + NADP <=> 3-oxododecanoyl-acp + NADPH  (cytosol)
   Genes: dml:Dmul_21510 or rha:RHA1_ro05791 or bgm:CAL15_09050 or ddr:Deide_05550 or mmar:MODMU_1763 or mcz:BN45_100058 or mkn:MKAN_15770 or bja:bll1230 or dwd:DSCW_59070 or aba:Acid345_0265 or tbh:Tbon_01795 or stax:MC45_04355 or mfj:MFLOJ_33560 or pms:KNP414_05301 or fse:DI487_14915 or rsp:RSP_0610 or abg:Asbog_02045 or mfj:MFLOJ_07270 or barc:AOA65_2227 or pko:PKOR_18575 or mll:B1R94_23285 or mkn:MKAN_16780 or mav:MAV_1572 or hqi:H9L05_06265 or mshg:MSG_03547 or mmm:W7S_13880 or mmal:CKJ54_03775 or mva:Mvan_5843 or mpa:MAP_0603 or mkn:MKAN_12030 or mno:Mnod_3437 or ppy:PPE_04580 or mchi:AN480_12255 or sma:SAVERM_7259 or amn:RAM_07280 or src:M271_36090 or amd:AMED_4941 or hym:N008_14045 or sclf:BB341_01470 or mmi:MMAR_5288 or asd:AS9A_3620 or rer:RER_51740 or pmad:BAY61_15975 or mthn:4412656_03749 or mmar:MODMU_3424 or pacr:FXN63_23980 or rhj:HZY79_13340 or mthn:4412656_03754 or lkm:EFP84_19320

21. 3-Oxoacyl-[Acyl-Carrier-Protein] Synthase Homolog, EC 2.3.1.-, 2.3.1.179, 2.3.1.41
   H+ + hexadecanoyl-acp + Malonyl-acyl-carrierprotein- <=> 3-Oxostearoyl-[acp] + CO2 + ACP  (cytosol)
   Genes: src:M271_39565 or msm:MSMEG_1204 or mtj:J112_20430 or mshg:MSG_03547 or fjo:Fjoh_4313 or salu:DC74_5495 or asd:AS9A_3620

22. FabD, EC 2.3.1.39, 2.3.1.85, 2.3.1.86
   H+ + Malonyl-CoA + ACP <=> CoA + Malonyl-acyl-carrierprotein-  (cytosol)
   Genes: nno:NONO_c04040 or mshg:MSG_03547 or mcx:BN42_20393 or asd:AS9A_3620 or mcz:BN45_50575 or lkm:EFP84_19320

23. 3-oxoacyl-[acyl-carrier-protein] synthase III, beta-ketoacyl-ACP synthase III / 3-ketoacyl-acyl carrier protein synthase III (KAS III), EC 2.3.1.179, 2.3.1.180, 2.3.1.38
   Acetyl-CoA + ACP <=> CoA + Acetyl-ACP  (cytosol)
   Genes: mshg:MSG_03547 or asd:AS9A_3620 or lkm:EFP84_19320

24. Oleoyl-[Acyl-Carrier-Protein] Hydrolase, EC 2.3.1.85, 3.1.2.14
   H2O + hexadecanoyl-acp <=> Palmitate + ACP  (cytosol)

25. Acyl-Coenzyme A Ligase, EC 6.2.1.3
   Palmitate + ATP + CoA => Palmitoyl-CoA + PPi + AMP + H+  (cytosol)
   Genes: nno:NONO_c38320 or noz:DMB37_13105 or mfj:MFLOJ_42870 or aoi:AORI_6599 or mjl:Mjls_3607 or sve:SVEN_0876 or mshg:MSG_00411 or mkn:MKAN_25855 or bcoa:BF29_3321 or sesp:BN6_39980 or pset:THL1_3625 or rme:Rmet_2525 or rca:Rcas_1775 or mpa:MAP_3601 or mshg:MSG_00399 or reu:Reut_B4758 or mgi:Mflv_0027 or asoc:CB4_02826 or bxe:Bxe_C0867 or reh:H16_A1295 or now:GBF35_37620 or spri:SPRI_0801 or msub:BK009_08125 or mva:Mvan_0943 or halm:FCF25_08255 or salu:DC74_6847 or mthn:4412656_03746 or pus:CKA81_12605 or mxe:MYXE_15090 or mkn:MKAN_03680 or mfj:MFLOJ_07040 or mmi:MMAR_1948 or dov:DSCO28_25990 or mkn:MKAN_21580 or fre:Franean1_2941 or bli:BL01325 or mmi:MMAR_3231 or nno:NONO_c38440 or cpau:EHF44_07285

26. ACCOACr, EC 6.4.1.2
   ATP + Acetyl-CoA + H2CO3 => Malonyl-CoA + ADP + Phosphate + H+  (cytosol)
   Genes: mmae:MMARE11_37340 or rbm:TEF_07015 or mfj:MFLOJ_00440 or mkn:MKAN_21020 or mtf:TBFG_13247 or dku:Desku_1654 or esj:SJ05684_b54500

27. Fatty-Acid Synthase, EC 2.3.1.85, 2.3.1.86, 4.2.1.58
   (R)-3-Hydroxyoctanoyl-[acyl-carrier protein] <=> H2O + (2E)-Octenoyl-[acp]  (cytosol)
   Genes: mshg:MSG_03547 or asd:AS9A_3620 or lkm:EFP84_19320

28. Enoyl-[Acyl-Carrier-Protein] Reductase (Nadph) (N-C8:0), EC 1.3.1.10, 1.3.1.39, 2.3.1.85
   (2E)-Octenoyl-[acp] + NADPH + H+ <=> Octanoyl-ACP + NADP  (cytosol)
   Genes: caba:SBC2_30110 or lkm:EFP84_19320

29. Trans Oct-2-Enoyl-[Acp] Reductase, EC 1.3.1.9, 2.3.1.86
   NAD + Octanoyl-ACP <=> NADH + H+ + (2E)-Octenoyl-[acp]  (cytosol)
   Genes: caba:SBC2_30110 or mit:OCO_25990 or mshg:MSG_03547 or asd:AS9A_3620

30. Fatty-Acid Synthase, EC 2.3.1.85, 2.3.1.86, 4.2.1.58
   D-3-Hydroxyhexanoyl-[acp] <=> H2O + (2E)-Hexenoyl-[acp]  (cytosol)
   Genes: mshg:MSG_03547 or asd:AS9A_3620 or lkm:EFP84_19320

31. Enoyl-[Acyl-Carrier-Protein] Reductase (Nadph) (N-C6:0), EC 1.3.1.10, 1.3.1.39, 2.3.1.85
   (2E)-Hexenoyl-[acp] + NADPH + H+ <=> Hexanoyl-ACP + NADP  (cytosol)
   Genes: caba:SBC2_30110 or lkm:EFP84_19320

32. Trans Hex-2-Enoyl-[Acp]-Reductase, EC 1.3.1.9, 2.3.1.86
   NAD + Hexanoyl-ACP <=> NADH + H+ + (2E)-Hexenoyl-[acp]  (cytosol)
   Genes: caba:SBC2_30110 or mit:OCO_25990 or mshg:MSG_03547 or asd:AS9A_3620

33. Fatty-Acid Synthase, EC 2.3.1.85, 2.3.1.86, 4.2.1.61
   2 H+ + R-3-hydroxypalmitoyl-acyl-carrierprotein- <=> H2O + (2E)-Hexadecenoyl-[acp]  (cytosol)
   Genes: mshg:MSG_03547 or asd:AS9A_3620 or lkm:EFP84_19320

34. Hexadecanoyl-[Acyl-Carrier Protein:Malonyl-Coa, EC 1.3.1.10, 2.3.1.85
   (2E)-Hexadecenoyl-[acp] + NADPH + H+ <=> hexadecanoyl-acp + NADP  (cytosol)
   Genes: caba:SBC2_30110 or lkm:EFP84_19320

35. 2enoyl-acp reductase (c16:0), EC 1.3.1.9, 2.3.1.86
   NAD + hexadecanoyl-acp <=> NADH + H+ + (2E)-Hexadecenoyl-[acp]  (cytosol)
   Genes: caba:SBC2_30110 or mit:OCO_25990 or mshg:MSG_03547 or asd:AS9A_3620

36. Fatty-Acid Synthase, EC 2.3.1.85, 2.3.1.86, 4.2.1.58
   (R)-3-Hydroxydecanoyl-[acyl-carrier protein] <=> H2O + H+ + (2E)-Decenoyl-[acp]  (cytosol)
   Genes: mshg:MSG_03547 or asd:AS9A_3620 or lkm:EFP84_19320

37. 2enoyl-acp reductase (c10:0), EC 1.3.1.9, 2.3.1.86
   Decanoyl-ACP + NAD <=> (2E)-Decenoyl-[acp] + NADH + 2 H+  (cytosol)
   Genes: caba:SBC2_30110 or mit:OCO_25990 or mshg:MSG_03547 or asd:AS9A_3620

38. Enoyl-[Acyl-Carrier-Protein] Reductase (Nadph) (N-C10:0), EC 1.3.1.10, 2.3.1.85
   NADPH + 2 H+ + (2E)-Decenoyl-[acp] <=> NADP + Decanoyl-ACP  (cytosol)
   Genes: caba:SBC2_30110 or lkm:EFP84_19320

39. Crotonoyl-[Acyl-Carrier-Protein] Hydratase, EC 4.2.1.58
   (R)-3-Hydroxybutanoyl-[acyl-carrier protein] <=> H2O + But-2-enoyl-[acyl-carrier protein]  (cytosol)
   Genes: mshg:MSG_03547 or asd:AS9A_3620 or lkm:EFP84_19320

40. 2enoyl-acp reductase (c4:0), EC 1.3.1.9, 2.3.1.86
   Butyryl-ACP + NAD <=> But-2-enoyl-[acyl-carrier protein] + NADH + 2 H+  (cytosol)
   Genes: caba:SBC2_30110 or mit:OCO_25990 or mshg:MSG_03547 or asd:AS9A_3620

41. Enoyl-[Acyl-Carrier-Protein] Reductase (Nadph) (N-C4:0), EC 1.3.1.10
   NADPH + 2 H+ + But-2-enoyl-[acyl-carrier protein] <=> NADP + Butyryl-ACP  (cytosol)
   Genes: caba:SBC2_30110 or lkm:EFP84_19320

42. Fatty-Acid Synthase, EC 2.3.1.85, 2.3.1.86, 4.2.1.58
   D-3-Hydroxydodecanoyl-[acp] <=> H2O + (2E)-Dodecenoyl-[acp]  (cytosol)
   Genes: mshg:MSG_03547 or asd:AS9A_3620 or lkm:EFP84_19320

43. Trans Dodec-2-Enoyl-[Acp] Reductase, EC 1.3.1.9, 2.3.1.86
   Dodecanoyl-ACP + NAD <=> (2E)-Dodecenoyl-[acp] + NADH + 2 H+  (cytosol)
   Genes: caba:SBC2_30110 or mit:OCO_25990 or mshg:MSG_03547 or asd:AS9A_3620

44. Enoyl-[Acyl-Carrier-Protein] Reductase (Nadph) (N-C12:0), EC 1.3.1.10, 1.3.1.39, 2.3.1.85
   NADPH + 2 H+ + (2E)-Dodecenoyl-[acp] <=> NADP + Dodecanoyl-ACP  (cytosol)
   Genes: caba:SBC2_30110 or lkm:EFP84_19320